One subsystem of Andres (Talon-Jost/SynCom), a genome-scale metabolic model of an organism or community that the file does not name: 3 reactions and 2 genes.

1. 2-methyl-4-amino-5-hydroxymethylpyrimidine-diphosphate:4-methyl-5-(2-phosphoethyl)-thiazole 2-methyl-4-aminopyridine-5-methenyltransferase, EC 2.5.1.3
   4-Methyl-5--2-phosphoethyl-thiazole + 4-Amino-2-methyl-5-diphosphomethylpyrimidine => PPi + Thiamine phosphate  (cytosol)
   Genes: gnl_DSMZ_unitig_0_quiver_consensus_6191376_6191954

2. ATP:thiamin-phosphate phosphotransferase, EC 2.7.4.16
   H+ + ATP + Thiamine phosphate => TPP + ADP  (cytosol)
   Genes: gnl_DSMZ_unitig_0_quiver_consensus_6267332_6266379

3. thiamine-phosphate diphosphorylase, EC 2.5.1.3
   H+ + 4-Amino-2-methyl-5-diphosphomethylpyrimidine + 2-(2-Carboxy-4-methylthiazol-5-yl)ethyl phosphate => PPi + CO2 + Thiamine phosphate  (cytosol)
   Genes: gnl_DSMZ_unitig_0_quiver_consensus_6191376_6191954

Genes: gnl_DSMZ_unitig_0_quiver_consensus_6267332_6266379, gnl_DSMZ_unitig_0_quiver_consensus_6191376_6191954

Subsystem: thiamine diphosphate biosynthesis I (E. coli)